Primary bile acid biosynthesis in Burkholderia mallei (strain NCTC 10247)
Subsystem of Path2Models BMID000000140227, a genome-scale metabolic model of Burkholderia mallei (strain NCTC 10247). It holds 2 reactions and 1 gene.
The model assigns no subsystems; reactions are grouped by the KEGG pathway of their KEGG reaction, so a group may be only a fragment of its pathway. Arrows are two-way because the pipeline did not curate directions.

1. 3alpha,7alpha,12alpha-trihydroxy-5beta-cholestan-26-oyl-CoA 25-epimerase, EC 5.1.99.4
   (25R)-3alpha,7alpha,12alpha-trihydroxy-5beta-cholestan-26-oyl-CoA(4-) <-> (25S)-3α,7α,12α-trihydroxy-5β-cholestanoyl-CoA  (intracellular)
   Genes: MetaCyc_GH97_2722_MONOMER

2. 3alpha,7alpha-dihydroxy-5beta-cholestanoyl-CoA 25-epimerase, EC 5.1.99.4
   (25R)-3alpha,7alpha-dihydroxy-5beta-cholestan-26-oyl-CoA(4-) <-> (25S)-3α,7α-dihydroxy-5β-cholestanoyl-CoA  (intracellular)
   Genes: MetaCyc_GH97_2722_MONOMER